Mergem of  translated to metanetx (mergem v1.1.0) (natJimenez/eukaryo_methods): plasmalogen degradation
Organism: an organism or community that the file does not name
6 reactions and 48 genes.

reaction | equation | compartment | EC | gene rule | PMID
plasmenylethanolamine 2-acylhydrolase | a plasmenylethanolamine + H2O → a fatty acid + a 1-O-(alk-1-enyl)-sn-glycero-3-phosphoethanolamine + H+ | cytosol | - | gp_EGW__ZERO____FIVE____THREE____ONE____FIVE______FOUR____SIX______ONE__ or gp_EGV__NINE____SIX____EIGHT____FIVE____FIVE______FOUR____SIX______ONE__ or gp_EGW__ZERO____FIVE____NINE____EIGHT____SEVEN______FOUR____SIX______ONE__ or gp_EGW__ZERO____SEVEN____ONE____ONE____SIX______FOUR____SIX______ONE__ or gp_EGW__ZERO____FIVE____THREE____ONE____ONE______FOUR____SIX______ONE__ or gp_EGV__NINE____THREE____SIX____SEVEN____NINE______FOUR____SIX______ONE__ or gp_EGW__ZERO____FIVE____THREE____ONE____TWO______FOUR____SIX______ONE__ or gp_EGW__ZERO____FIVE____THREE____ONE____THREE______FOUR____SIX______ONE__ or gp_EGW__ZERO____ONE____ONE____EIGHT____TWO______FOUR____SIX______ONE__ or gp_EGV__NINE____SEVEN____TWO____FOUR____SIX______FOUR____SIX______ONE__ or gp_EGW__ONE____ZERO____ZERO____NINE____SIX______FOUR____SIX______ONE__ or gp_EGW__ONE____ZERO____ONE____ZERO____TWO______FOUR____SIX______ONE__ or gp_EGW__ZERO____FIVE____THREE____ONE____SIX______FOUR____SIX______ONE__ or gp_EGV__NINE____SIX____EIGHT____FIVE____SEVEN______FOUR____SIX______ONE__ or gp_EGW__ONE____FIVE____TWO____SIX____SEVEN______FOUR____SIX______ONE__ or gp_EGV__NINE____EIGHT____THREE____THREE____TWO______FOUR____SIX______ONE__ or gp_EGV__NINE____SIX____EIGHT____FIVE____TWO______FOUR____SIX______ONE__ or gp_EGW__ONE____ZERO____FOUR____FIVE____TWO______FOUR____SIX______ONE__ or gp_EGW__ONE____FOUR____TWO____THREE____SEVEN______FOUR____SIX______ONE__ or gp_EGV__NINE____SIX____EIGHT____FIVE____SIX______FOUR____SIX______ONE__ or gp_EGW__ZERO____FIVE____THREE____ONE____ZERO______FOUR____SIX______ONE__ or gp_EGV__NINE____NINE____FIVE____FIVE____THREE______FOUR____SIX______ONE__ or gp_EGW__ONE____FOUR____SEVEN____SEVEN____TWO______FOUR____SIX______ONE__ or gp_EGV__NINE____SEVEN____TWO____FIVE____THREE______FOUR____SIX______ONE__ or gp_EGW__ZERO____FIVE____THREE____ONE____FOUR______FOUR____SIX______ONE__ or gp_EGW__ZERO____ONE____TWO____TWO____ZERO______FOUR____SIX______ONE__ or gp_EGW__ZERO____FIVE____SIX____NINE____THREE______FOUR____SIX______ONE__ or gp_EGW__ONE____FOUR____THREE____NINE____EIGHT______FOUR____SIX______ONE__ or gp_EGW__ONE____ZERO____THREE____ZERO____FIVE______FOUR____SIX______ONE__ or gp_EGW__ONE____FOUR____TWO____ONE____FIVE______FOUR____SIX______ONE__ or gp_EGV__NINE____SEVEN____TWO____FOUR____SEVEN______FOUR____SIX______ONE__ or gp_EGV__NINE____SIX____EIGHT____FIVE____THREE______FOUR____SIX______ONE__ or gp_EGV__NINE____SEVEN____TWO____FOUR____EIGHT______FOUR____SIX______ONE__ or gp_EGV__NINE____SIX____EIGHT____FIVE____EIGHT______FOUR____SIX______ONE__ or gp_EGV__NINE____SEVEN____TWO____FIVE____ZERO______FOUR____SIX______ONE__ or gp_EGV__NINE____SIX____THREE____FOUR____SEVEN______FOUR____SIX______ONE__ | -
alkenylglycerophosphoethanolamine hydrolase | H2O + a 1-O-(alk-1-enyl)-sn-glycero-3-phosphoethanolamine → sn-glycero-3-phosphoethanolamine + a fatty aldehyde | cytosol | - | gp_EGW__ZERO____ZERO____THREE____EIGHT____SIX______FOUR____SIX______ONE__ | -
alkylglycerophosphoethanolamine phosphodiesterase | a 1-O-(alk-1-enyl)-sn-glycero-3-phosphoethanolamine + H2O → a 1-O-(alk-1-enyl)-sn-3-phosphoglycerol + ethanolamine + H+ | cytosol | - | gp_EGW__ZERO____FOUR____SEVEN____ONE____FIVE______FOUR____SIX______ONE__ or gp_EGW__ONE____THREE____SEVEN____SEVEN____THREE______FOUR____SIX______ONE__ or gp_EGW__ZERO____THREE____ONE____ZERO____NINE______FOUR____SIX______ONE__ or gp_EGW__ZERO____ZERO____THREE____THREE____NINE______FOUR____SIX______ONE__ or gp_EGW__ZERO____NINE____EIGHT____SIX____TWO______FOUR____SIX______ONE__ or gp_EGW__ONE____ZERO____ZERO____ONE____FIVE______FOUR____SIX______ONE__ or gp_EGW__ZERO____FOUR____SEVEN____ONE____FOUR______FOUR____SIX______ONE__ or gp_EGW__ZERO____NINE____EIGHT____SIX____THREE______FOUR____SIX______ONE__ or gp_EGW__ZERO____SIX____SEVEN____NINE____THREE______FOUR____SIX______ONE__ or gp_EGV__NINE____THREE____TWO____TWO____NINE______FOUR____SIX______ONE__ or gp_EGW__ZERO____NINE____EIGHT____FOUR____SEVEN______FOUR____SIX______ONE__ | -
phosphatidylcholine 2-acylhydrolase | a plasmenylcholine + H2O → a fatty acid + a 1-(1-alkenyl)-sn-glycero-3-phosphocholine + H+ | cytosol | - | gp_EGW__ZERO____FIVE____THREE____ONE____FIVE______FOUR____SIX______ONE__ or gp_EGV__NINE____SIX____EIGHT____FIVE____FIVE______FOUR____SIX______ONE__ or gp_EGW__ZERO____FIVE____NINE____EIGHT____SEVEN______FOUR____SIX______ONE__ or gp_EGW__ZERO____SEVEN____ONE____ONE____SIX______FOUR____SIX______ONE__ or gp_EGW__ZERO____FIVE____THREE____ONE____ONE______FOUR____SIX______ONE__ or gp_EGW__ZERO____FIVE____THREE____ONE____TWO______FOUR____SIX______ONE__ or gp_EGV__NINE____THREE____SIX____SEVEN____NINE______FOUR____SIX______ONE__ or gp_EGW__ZERO____FIVE____THREE____ONE____THREE______FOUR____SIX______ONE__ or gp_EGW__ZERO____ONE____ONE____EIGHT____TWO______FOUR____SIX______ONE__ or gp_EGV__NINE____SEVEN____TWO____FOUR____SIX______FOUR____SIX______ONE__ or gp_EGW__ONE____ZERO____ZERO____NINE____SIX______FOUR____SIX______ONE__ or gp_EGW__ONE____ZERO____ONE____ZERO____TWO______FOUR____SIX______ONE__ or gp_EGW__ZERO____FIVE____THREE____ONE____SIX______FOUR____SIX______ONE__ or gp_EGV__NINE____SIX____EIGHT____FIVE____SEVEN______FOUR____SIX______ONE__ or gp_EGV__NINE____EIGHT____THREE____THREE____TWO______FOUR____SIX______ONE__ or gp_EGV__NINE____SIX____EIGHT____FIVE____TWO______FOUR____SIX______ONE__ or gp_EGW__ONE____FOUR____TWO____THREE____SEVEN______FOUR____SIX______ONE__ or gp_EGW__ONE____ZERO____FOUR____FIVE____TWO______FOUR____SIX______ONE__ or gp_EGW__ZERO____FIVE____THREE____ONE____ZERO______FOUR____SIX______ONE__ or gp_EGV__NINE____SIX____EIGHT____FIVE____SIX______FOUR____SIX______ONE__ or gp_EGW__ONE____FIVE____TWO____SIX____SEVEN______FOUR____SIX______ONE__ or gp_EGV__NINE____NINE____FIVE____FIVE____THREE______FOUR____SIX______ONE__ or gp_EGW__ONE____FOUR____SEVEN____SEVEN____TWO______FOUR____SIX______ONE__ or gp_EGV__NINE____SEVEN____TWO____FIVE____THREE______FOUR____SIX______ONE__ or gp_EGW__ZERO____FIVE____THREE____ONE____FOUR______FOUR____SIX______ONE__ or gp_EGW__ZERO____ONE____TWO____TWO____ZERO______FOUR____SIX______ONE__ or gp_EGW__ZERO____FIVE____SIX____NINE____THREE______FOUR____SIX______ONE__ or gp_EGW__ONE____FOUR____THREE____NINE____EIGHT______FOUR____SIX______ONE__ or gp_EGW__ONE____ZERO____THREE____ZERO____FIVE______FOUR____SIX______ONE__ or gp_EGW__ONE____FOUR____TWO____ONE____FIVE______FOUR____SIX______ONE__ or gp_EGV__NINE____SIX____EIGHT____FIVE____THREE______FOUR____SIX______ONE__ or gp_EGV__NINE____SEVEN____TWO____FOUR____SEVEN______FOUR____SIX______ONE__ or gp_EGV__NINE____SEVEN____TWO____FOUR____EIGHT______FOUR____SIX______ONE__ or gp_EGV__NINE____SIX____EIGHT____FIVE____EIGHT______FOUR____SIX______ONE__ or gp_EGV__NINE____SEVEN____TWO____FIVE____ZERO______FOUR____SIX______ONE__ or gp_EGV__NINE____SIX____THREE____FOUR____SEVEN______FOUR____SIX______ONE__ | -
alkenylglycerophosphocholine hydrolase | a 1-(1-alkenyl)-sn-glycero-3-phosphocholine + H2O → sn-glycero-3-phosphocholine + a fatty aldehyde | cytosol | - | gp_EGW__ZERO____ZERO____THREE____EIGHT____SIX______FOUR____SIX______ONE__ | -
alkenylglycerophosphocholine phosphodiesterase | a 1-(1-alkenyl)-sn-glycero-3-phosphocholine + H2O → a 1-O-(alk-1-enyl)-sn-3-phosphoglycerol + choline + H+ | cytosol | - | gp_EGW__ZERO____FOUR____SEVEN____ONE____FIVE______FOUR____SIX______ONE__ or gp_EGW__ONE____THREE____SEVEN____SEVEN____THREE______FOUR____SIX______ONE__ or gp_EGW__ZERO____THREE____ONE____ZERO____NINE______FOUR____SIX______ONE__ or gp_EGW__ZERO____ZERO____THREE____THREE____NINE______FOUR____SIX______ONE__ or gp_EGW__ZERO____NINE____EIGHT____SIX____TWO______FOUR____SIX______ONE__ or gp_EGW__ONE____ZERO____ZERO____ONE____FIVE______FOUR____SIX______ONE__ or gp_EGW__ZERO____FOUR____SEVEN____ONE____FOUR______FOUR____SIX______ONE__ or gp_EGW__ZERO____NINE____EIGHT____SIX____THREE______FOUR____SIX______ONE__ or gp_EGW__ZERO____SIX____SEVEN____NINE____THREE______FOUR____SIX______ONE__ or gp_EGV__NINE____THREE____TWO____TWO____NINE______FOUR____SIX______ONE__ or gp_EGW__ZERO____NINE____EIGHT____FOUR____SEVEN______FOUR____SIX______ONE__ | -